# De Novo Triacylglycerol Biosynthesis TG(16:0/18:1(9Z)/22:1(13Z)) (SMP0017840, PW018715)

Organism: Homo sapiens
Category: Metabolite Pathway / Metabolic

## Summary
A triglyceride (TG, triacylglycerol, TAG, or triacylglyceride) is an ester derived from glycerol and three fatty acids. Triglycerides are the main constituents of body fat in humans and other animals, as well as vegetable fat. They are also present in the blood to enable the bidirectional transference of adipose fat and blood glucose from the liver, and are a major component of human skin oils. (Wikipedia) De novo biosynthesis of triglycerides is also known as the phosphatidic acid pathway, and it is mainly associated with the liver and adipose tissue. All membrane-localized enzymes are coloured dark green in the image. First, dihydroxyacetone phosphate (or glycerone phosphate) from glycolysis is used by the cytosolic enzyme glycerol-3-phosphate dehydrogenase [NAD(+)] to synthesize sn-glycerol 3-phosphate. Second, the mitochondrial outer membrane enzyme glycerol-3-phosphate acyltransferase esterifies an acyl-group to the sn-1 position of sn-glycerol 3-phosphate to form 1-acyl-sn-glycerol 3-phosphate (lysophosphatidic acid or LPA). The next three steps are localized to the endoplasmic reticulum membrane. The enzyme 1-acyl-sn-glycerol-3-phosphate acyltransferase converts LPA into phosphatidic acid (1,2-diacyl-sn-glycerol 3-phosphate) by esterifying an acyl-group to the sn-2 position of the glycerol backbone. Next, magnesium-dependent phosphatidate phosphatase catalyzes the conversion of phosphatidic acid into diacylglycerol. Last, the enzyme diacylglycerol O-acyltransferase synthesizes triacylglycerol from diacylglycerol and a fatty acyl-CoA.

## Reactions
1. NADH + Dihydroxyacetone phosphate + Hydrogen Ion => NAD + Glycerol 3-phosphate; enzyme: Glycerol-3-phosphate dehydrogenase [NAD(+)], cytoplasmic (GPD1)
2. Palmityl-CoA + Glycerol 3-phosphate => Coenzyme A + LPA(16:0/0:0); enzyme: Glycerol-3-phosphate acyltransferase 1, mitochondrial (GPAM)
3. Oleoyl-CoA + LPA(16:0/0:0) => Coenzyme A + PA(16:0/18:1(9Z)); enzyme: 1-acyl-sn-glycerol-3-phosphate acyltransferase alpha (AGPAT1)
4. PA(16:0/18:1(9Z)) + Water => DG(16:0/18:1(9Z)/0:0) + Phosphate; enzyme: Phosphatidate phosphatase LPIN1 (LPIN1)
5. DG(16:0/18:1(9Z)/0:0) + Erucoyl-CoA => Coenzyme A + TG(16:0/18:1(9Z)/22:1(13Z)); enzyme: Diacylglycerol O-acyltransferase 1 (DGAT1)

## Linked pathways
Glycolysis via Dihydroxyacetone phosphate

## Proteins
1-acyl-sn-glycerol-3-phosphate acyltransferase alpha (AGPAT1, Q99943); Diacylglycerol O-acyltransferase 1 (DGAT1, O75907); Glycerol-3-phosphate acyltransferase 1, mitochondrial (GPAM, Q9HCL2); Glycerol-3-phosphate dehydrogenase [NAD(+)], cytoplasmic (GPD1, P21695); Phosphatidate phosphatase LPIN1 (LPIN1, Q14693)

## Metabolites
Coenzyme A; DG(16:0/18:1(9Z)/0:0); Dihydroxyacetone phosphate; Erucoyl-CoA; Glycerol 3-phosphate; Hydrogen Ion; LPA(16:0/0:0); NAD; NADH; Oleoyl-CoA; PA(16:0/18:1(9Z)); Palmityl-CoA; Phosphate; TG(16:0/18:1(9Z)/22:1(13Z)); Water

## References
PMID 18238778, PMID 21873652, PMID 16214399, PMID 8944226, PMID 24549054, PMID 7772607, PMID 14702039, PMID 17974005